SRR9206008.asm1 (Gibbons-Lab/2021_microbiome_course_data): Aromatic Compound degradation
Organism: an organism or community that the file does not name
5 reactions and 1 gene.
The model file names no subsystems; reactions are grouped by the subsystem or pathway that their identifiers have in BiGG, VMH, KEGG or MetaCyc, so a group may be only a fragment of its pathway.

1. Benzoate CoA ligase, EC 6.2.1.25
   ATP + Benzoate + CoA + 4 H+ -> AMP + Benzoyl-CoA + Diphosphate  (cytosol)
   Genes: k141_45_122
   Rhea 10132, 10133; KEGG R01422; MetaNetX MNXR96223

2. Benzoylsuccinyl-CoA thiolase
   CoA + 4 H+ + O-Succinylbenzoyl-CoA <-> Benzoyl-CoA + Succinyl-CoA  (cytosol)
   MetaNetX MNXR96324

3. Succinyl:benzoate CoA transferase
   Benzoate + 4 H+ + Succinyl-CoA <-> Benzoyl-CoA + Succinate  (cytosol)
   MetaNetX MNXR104614

4. Succinyl:4-hydroxybenzoate CoA transferase
   4-Hydroxybenzoate + Succinyl-CoA <-> 4 hydroxybenoyl CoA + Succinate  (cytosol)
   MetaNetX MNXR104615

5. 4-hydroxybenzoate--coenzyme A ligase, EC 6.2.1.27
   4-Hydroxybenzoate + ATP + CoA -> 4 hydroxybenoyl CoA + AMP + Diphosphate  (cytosol)
   Genes: k141_45_122
   Rhea 23116, 23117; KEGG R01300; MetaNetX MNXR96224